One subsystem of SRR9206167.asm1 (Gibbons-Lab/2021_microbiome_course_data), a genome-scale metabolic model of an organism or community that the file does not name: 45 reactions and 28 genes.
The model file names no subsystems; reactions are grouped by the subsystem or pathway that their identifiers have in BiGG, VMH, KEGG or MetaCyc, so a group may be only a fragment of its pathway.

- (R)-3-Hydroxyoctanoyl-[acyl-carrier protein] -> H2O + Trans-Oct-2-enoyl-[acyl-carrier protein] in the cytosol. 3-hydroxyacyl-[acyl-carrier-protein] dehydratase (n-C8:0) (EC 2.3.1.-, 2.3.1.85, 2.3.1.86, 4.2.1.58, 4.2.1.59, 4.2.1.61), encoded by k141_39_10. KEGG R04537; MetaNetX MNXR94888.
- H+ + NADH + Trans-Oct-2-enoyl-[acyl-carrier protein] -> NAD+ + Octanoyl-ACP (n-C8:0ACP) in the cytosol. Enoyl-[acyl-carrier-protein] reductase (NADH) (n-C8:0) (EC 2.3.1.-), encoded by k141_23_20. MetaNetX MNXR97867.
- H2O + Octanoyl-ACP (n-C8:0ACP) -> Acyl carrier protein + H+ + Octanoate (n-C8:0) in the cytosol. Fatty-acyl-ACP hydrolase (EC 3.1.2.21), no gene assigned. MetaNetX MNXR99125.
- Acyl carrier protein + ATP + Tetradecenoate (n-C14:1) -> AMP + Diphosphate + Cis-tetradec-7-enoyl-[acyl-carrier protein] (n-C14:1) in the cytosol. Acyl-[acyl-carrier-protein] synthetase  (n-C14:1) (EC 6.2.1.20), encoded by k141_23_53 or k141_47_32. MetaNetX MNXR95141.
- Acyl carrier protein + ATP + Hexadecenoate (n-C16:1) -> AMP + Cis-hexadec-9-enoyl-[acyl-carrier protein] (n-C16:1) + Diphosphate in the cytosol. Acyl-[acyl-carrier-protein] synthetase  (n-C16:1), encoded by k141_23_53 or k141_47_32. MetaNetX MNXR95143.
- Acyl carrier protein + ATP + Dodecanoate (n-C12:0) -> AMP + Dodecanoyl-ACP (n-C12:0ACP) + Diphosphate in the cytosol. Acyl-[acyl-carrier-protein] synthetase  (n-C12:0) (EC 6.2.1.), encoded by k141_23_53 or k141_47_32. MetaNetX MNXR95146.
- Acyl carrier protein + ATP + Octanoate (n-C8:0) -> AMP + Octanoyl-ACP (n-C8:0ACP) + Diphosphate in the cytosol. Acyl-[acyl-carrier-protein] synthetase  (n-C8:0) (EC 6.2.1.), encoded by k141_23_53 or k141_47_32. MetaNetX MNXR95148.
- 2 D-Alanine + ATP <-> ADP + D-Alanyl-D-alanine + H+ + Phosphate in the cytosol. D-alanine-D-alanine ligase (reversible) (EC 6.3.2.4), encoded by k141_46_34 or k141_57_164. Rhea 11224, 11225; KEGG R01150; MetaNetX MNXR95678.
- D-Alanyl-D-alanine + ATP + UDP-N-acetylmuramoyl-L-alanyl-D-gamma-glutamyl-meso-2,6-diaminopimelate -> ADP + H+ + Phosphate + UDP-N-acetylmuramoyl-L-alanyl-D-glutamyl-meso-2,6-diaminopimeloyl-D-alanyl-D-alanine in the cytosol. UDP-N-acetylmuramoyl-L-alanyl-D-glutamyl-meso-2,6-diaminopimeloyl-D-alanyl-D-alanine synthetase (EC 6.3.2.10), encoded by k141_21_62. MetaNetX MNXR105094.
- Undecaprenyl phosphate + UDP-N-acetylmuramoyl-L-alanyl-D-glutamyl-meso-2,6-diaminopimeloyl-D-alanyl-D-alanine -> Undecaprenyl-diphospho-N-acetylmuramoyl-L-alanyl-D-glutamyl-meso-2,6-diaminopimeloyl-D-alanyl-D-alanine + UMP in the cytosol. Phospho-N-acetylmuramoyl-pentapeptide-transferase (meso-2,6-diaminopimelate) (EC 2.7.8.13), encoded by k141_30_79. MetaNetX MNXR102373.
- UDP-N-acetyl-D-glucosamine + Undecaprenyl-diphospho-N-acetylmuramoyl-L-alanyl-D-glutamyl-meso-2,6-diaminopimeloyl-D-alanyl-D-alanine -> H+ + Undecaprenyl-diphospho-N-acetylmuramoyl-(N-acetylglucosamine)-L-ala-D-glu-meso-2,6-diaminopimeloyl-D-ala-D-ala + UDP in the cytosol. UDP-N-acetylglucosamine-N-acetylmuramyl-(pentapeptide)pyrophosphoryl-undecaprenol N-acetylglucosamine transferase (EC 2.4.1.227), encoded by k141_32_28. Rhea 31227, 31228; KEGG R05032, R06174; MetaNetX MNXR139325.
- ATP [cytosol] + CoA [cytosol] + Decanoate (n-C10:0) [periplasm] + H+ [periplasm] -> AMP [cytosol] + Decanoyl-CoA (n-C10:0CoA) [cytosol] + H+ [cytosol] + Diphosphate [cytosol]. Fatty-acid-CoA ligase (decanoate transport via vectoral Co-A coupling), encoded by k141_2_93 or k141_31_28 or k141_47_32 or k141_57_73. MetaNetX MNXR99142.
- ATP [cytosol] + CoA [cytosol] + Dodecanoate (n-C12:0) [periplasm] + H+ [periplasm] -> AMP [cytosol] + Dodecanoyl-CoA (n-C12:0CoA) [cytosol] + H+ [cytosol] + Diphosphate [cytosol]. Fatty-acid-CoA ligase (dodecanoate transport via vectoral Co-A coupling), encoded by k141_2_93 or k141_31_28 or k141_47_32 or k141_57_73. MetaNetX MNXR99144.
- Dodecanoyl-CoA (n-C12:0CoA) + H2O -> CoA + Dodecanoate (n-C12:0) + H+ in the cytosol. Fatty-acid-CoA thioesterase (dodecanoate) (EC 3.1.2.2), no gene assigned. MetaNetX MNXR99128.
- ATP [cytosol] + CoA [cytosol] + H+ [periplasm] + Tetradecanoate (n-C14:0) [periplasm] -> AMP [cytosol] + H+ [cytosol] + Diphosphate [cytosol] + Tetradecanoyl-CoA (n-C14:0CoA) [cytosol]. Fatty-acid-CoA ligase (tetradecanoate transport via vectoral Co-A coupling), encoded by k141_2_93 or k141_31_28 or k141_47_32 or k141_57_73. MetaNetX MNXR99147.
- H2O + Tetradecanoyl-CoA (n-C14:0CoA) -> CoA + H+ + Tetradecanoate (n-C14:0) in the cytosol. Fatty-acid-CoA thioesterase (tetradecanoate) (EC 3.1.2.2), no gene assigned. MetaNetX MNXR99129.
- ATP [cytosol] + CoA [cytosol] + H+ [periplasm] + Tetradecenoate (n-C14:1) [periplasm] -> AMP [cytosol] + H+ [cytosol] + Diphosphate [cytosol] + Tetradecenoyl-CoA (n-C14:1CoA) [cytosol]. Fatty-acid-CoA ligase (tetradecenoate transport via vectoral Co-A coupling), encoded by k141_2_93 or k141_31_28 or k141_47_32 or k141_57_73. MetaNetX MNXR99149.
- H2O + Tetradecenoyl-CoA (n-C14:1CoA) -> CoA + H+ + Tetradecenoate (n-C14:1) in the cytosol. Fatty-acid-CoA thioesterase (tetradecenoate), no gene assigned. MetaNetX MNXR99130.
- ATP [cytosol] + CoA [cytosol] + H+ [periplasm] + Hexadecanoate (n-C16:0) [periplasm] -> AMP [cytosol] + H+ [cytosol] + Palmitoyl-CoA (n-C16:0CoA) [cytosol] + Diphosphate [cytosol]. Fatty-acid-CoA ligase (hexadecanoate transport via vectoral Co-A coupling), encoded by k141_2_93 or k141_31_28 or k141_47_32 or k141_57_73. Rhea 51716, 51717; MetaNetX MNXR99155.
- H2O + Palmitoyl-CoA (n-C16:0CoA) -> CoA + H+ + Hexadecanoate (n-C16:0) in the cytosol. Fatty-acid-CoA thioesterase (hexadecanoate) (EC 3.1.2.2, 3.1.2.22), no gene assigned. Rhea 16645, 16646; KEGG R01274; MetaNetX MNXR99131.
- ATP [cytosol] + CoA [cytosol] + H+ [periplasm] + Hexadecenoate (n-C16:1) [periplasm] -> AMP [cytosol] + H+ [cytosol] + Hexadecenoyl-CoA (n-C16:1CoA) [cytosol] + Diphosphate [cytosol]. Fatty-acid-CoA ligase (hexadecenoate transport via vectoral Co-A coupling), encoded by k141_2_93 or k141_31_28 or k141_47_32 or k141_57_73. MetaNetX MNXR99158.
- H2O + Hexadecenoyl-CoA (n-C16:1CoA) -> CoA + H+ + Hexadecenoate (n-C16:1) in the cytosol. Fatty-acid-CoA thioesterase (hexadecenoate), no gene assigned. MetaNetX MNXR99132.
- ATP [cytosol] + CoA [cytosol] + H+ [periplasm] + Octadecanoate (n-C18:0) [periplasm] -> AMP [cytosol] + H+ [cytosol] + Diphosphate [cytosol] + Stearoyl-CoA (n-C18:0CoA) [cytosol]. Fatty-acid-CoA ligase (octadecanoate transport via vectoral Co-A coupling), encoded by k141_2_93 or k141_31_28 or k141_47_32 or k141_57_73. Rhea 51720, 51721; MetaNetX MNXR99167.
- H2O + Stearoyl-CoA (n-C18:0CoA) -> CoA + H+ + Octadecanoate (n-C18:0) in the cytosol. Fatty-acid-CoA thioesterase (octadecanoate) (EC 3.1.2.2), no gene assigned. Rhea 30139, 30140; KEGG R08174; MetaNetX MNXR99133.
- ATP [cytosol] + CoA [cytosol] + H+ [periplasm] + Octadecenoate (n-C18:1) [periplasm] -> AMP [cytosol] + H+ [cytosol] + Octadecenoyl-CoA (n-C18:1CoA) [cytosol] + Diphosphate [cytosol]. Fatty-acid-CoA ligase (octadecenoate transport via vectoral Co-A coupling), encoded by k141_2_93 or k141_31_28 or k141_47_32 or k141_57_73. MetaNetX MNXR99173.
- H2O + Octadecenoyl-CoA (n-C18:1CoA) -> CoA + H+ + Octadecenoate (n-C18:1) in the cytosol. Fatty-acid-CoA thioesterase (octadecenoate), no gene assigned. MetaNetX MNXR99134.
- ATP [cytosol] + CoA [cytosol] + H+ [periplasm] + Hexanoate (n-C6:0) [periplasm] -> AMP [cytosol] + H+ [cytosol] + Hexanoyl-CoA (n-C6:0CoA) [cytosol] + Diphosphate [cytosol]. Fatty-acid-CoA ligase (hexanoate transport via vectoral Co-A coupling), encoded by k141_2_93 or k141_31_28 or k141_47_32 or k141_57_73. MetaNetX MNXR99204.
- H2O + Hexanoyl-CoA (n-C6:0CoA) -> CoA + H+ + Hexanoate (n-C6:0) in the cytosol. Fatty-acid-CoA thioesterase (hexanoate), no gene assigned. MetaNetX MNXR99139.
- ATP [cytosol] + CoA [cytosol] + H+ [periplasm] + Octanoate (n-C8:0) [periplasm] -> AMP [cytosol] + H+ [cytosol] + Octanoyl-CoA (n-C8:0CoA) [cytosol] + Diphosphate [cytosol]. Fatty-acid-CoA ligase (octanoate transport via vectoral Co-A coupling), encoded by k141_2_93 or k141_31_28 or k141_47_32 or k141_57_73. Rhea 51824, 51825; MetaNetX MNXR99206.
- H2O + Octanoyl-CoA (n-C8:0CoA) -> CoA + H+ + Octanoate (n-C8:0) in the cytosol. Fatty-acid-CoA thioesterase (octanoate), no gene assigned. Rhea 30143, 30144; MetaNetX MNXR99140.
- Acetyl-CoA + D-Glucosamine 1-phosphate -> N-Acetyl-D-glucosamine 1-phosphate + CoA + H+ in the cytosol. Glucosamine-1-phosphate N-acetyltransferase (EC 2.3.1.157, 2.3.1.4), encoded by k141_42_7. MetaNetX MNXR99841.
- N-Acetyl-D-glucosamine 1-phosphate + H+ + UTP -> Diphosphate + UDP-N-acetyl-D-glucosamine in the cytosol. UDP-N-acetylglucosamine diphosphorylase (EC 2.7.7.23), encoded by k141_42_7. MetaNetX MNXR105033.
- Phosphoenolpyruvate + UDP-N-acetyl-D-glucosamine -> Phosphate + UDP-N-acetyl-3-O-(1-carboxyvinyl)-D-glucosamine in the cytosol. UDP-N-acetylglucosamine 1-carboxyvinyltransferase (EC 2.5.1.7), encoded by k141_53_99. Rhea 18681, 18682; KEGG R00660; MetaNetX MNXR105032.
- H+ + NADPH + UDP-N-acetyl-3-O-(1-carboxyvinyl)-D-glucosamine -> NADP+ + UDP-N-acetylmuramate in the cytosol. UDP-N-acetylenolpyruvoylglucosamine reductase (EC 1.3.1.98), encoded by k141_51_153. Rhea 12248, 12249; KEGG R03192; MetaNetX MNXR141027.
- L-Alanine + ATP + UDP-N-acetylmuramate -> ADP + H+ + Phosphate + UDP-N-acetylmuramoyl-L-alanine in the cytosol. UDP-N-acetylmuramoyl-L-alanine synthetase (EC 6.3.2.8), encoded by k141_32_27. Rhea 23372, 23373; KEGG R03193; MetaNetX MNXR141024.
- ATP + D-Glutamate + UDP-N-acetylmuramoyl-L-alanine -> ADP + H+ + Phosphate + UDP-N-acetylmuramoyl-L-alanyl-D-glutamate in the cytosol. UDP-N-acetylmuramoyl-L-alanyl-D-glutamate synthetase (EC 6.3.2.9), encoded by k141_30_78. Rhea 16429, 16430; KEGG R02783; MetaNetX MNXR105038.
- Meso-2,6-Diaminoheptanedioate + ATP + UDP-N-acetylmuramoyl-L-alanyl-D-glutamate -> ADP + H+ + Phosphate + UDP-N-acetylmuramoyl-L-alanyl-D-gamma-glutamyl-meso-2,6-diaminopimelate in the cytosol. UDP-N-acetylmuramoyl-L-alanyl-D-glutamyl-meso-2,6-diaminopimelate synthetase (EC 6.3.2.13), encoded by k141_30_80. MetaNetX MNXR105013.
- D-Glucose 1-phosphate + H+ + UTP -> Diphosphate + UDPglucose in the cytosol. UTP-glucose-1-phosphate uridylyltransferase (irreversible) (EC 2.7.7.64, 2.7.7.9), encoded by k141_63_1. Rhea 19889, 19890; KEGG R00289; MetaNetX MNXR143121.
- D-Fructose 6-phosphate + L-Glutamine -> D-Glucosamine 6-phosphate + L-Glutamate in the cytosol. Glutamine-fructose-6-phosphate transaminase (EC 2.6.1.16), encoded by k141_57_18. MetaNetX MNXR100107.
- D-Glucosamine 1-phosphate <-> D-Glucosamine 6-phosphate in the cytosol. Phosphoglucosamine mutase (EC 5.4.2.10), encoded by k141_57_188 or k141_57_22. Rhea 23424, 23425; KEGG R02060; MetaNetX MNXR102526.
- D-Glutamate <-> L-Glutamate in the cytosol. Glutamate racemase (EC 5.1.1.3), encoded by k141_42_173. Rhea 12813, 12814; KEGG R00260; MetaNetX MNXR100288.
- GDP + H+ + D-Mannose 1-phosphate -> GDP-D-mannose + Phosphate in the cytosol. Mannose-1-phosphate guanylyltransferase (GDP) (EC 2.7.7.22), encoded by k141_21_60 or k141_63_1. Rhea 12905, 12906; KEGG R00883; MetaNetX MNXR101376.
- H2O + 1D-myo-Inositol 1-phosphate -> Myo-Inositol + Phosphate in the cytosol. Myo-inositol 1-phosphatase (EC 3.1.3.25), encoded by k141_57_19 or k141_7_34. Rhea 27670, 27671; KEGG R01185; MetaNetX MNXR101570.
- H2O + Undecaprenyl diphosphate -> H+ + Phosphate + Undecaprenyl phosphate in the cytosol. Undecaprenyl-diphosphatase, encoded by k141_32_13 or k141_46_94. Rhea 17069, 17070; MetaNetX MNXR105042.
- H2O + Undecaprenyl diphosphate -> H+ + Phosphate + Undecaprenyl phosphate in the extracellular space. Undecaprenyl-diphosphatase (periplasm), encoded by k141_32_13. Rhea 17069, 17070; MetaNetX MNXR105042.

Genes: k141_39_10, k141_23_53, k141_47_32, k141_46_34, k141_57_164, k141_23_20, k141_2_93, k141_31_28, k141_57_73, k141_42_7, k141_63_1, k141_57_18, k141_42_173, k141_21_60, k141_57_19, k141_7_34, k141_30_79, k141_57_188, k141_57_22, k141_30_80, k141_53_99, k141_32_28, k141_30_78, k141_32_27, k141_51_153, k141_32_13, k141_46_94, k141_21_62

Subsystem: Cell Envelope Biosynthesis